One subsystem of Escherichia_coli_K12_SEED_model (yw595/SEED), a genome-scale metabolic model of Escherichia coli K-12: 6 reactions and 8 genes.

- ATP + Sulfate + H+ ⇌ PPi + APS in the cytosol. ATP:sulfate adenylyltransferase (EC 2.7.7.4), encoded by peg.2707 and peg.2708.
- ATP + APS ⇌ ADP + 3-phosphoadenylylsulfate in the cytosol. ATP:adenylylsulfate 3'-phosphotransferase (EC 2.7.1.25), encoded by peg.2706.
- 3-phosphoadenylylsulfate + trdrd → Adenosine 3-5-bisphosphate + Sulfite + trdox in the cytosol. adenosine 3',5'-bisphosphate,sulfite:oxidized-thioredoxin oxidoreductase (EC 1.8.4.8), encoded by peg.2718.
- H2O + Adenosine 3-5-bisphosphate → Phosphate + AMP + H+ in the cytosol. Adenosine 3',5'-bisphosphate 3'(2')-phosphohydrolase (EC 3.1.3.7), encoded by peg.4124.
- 3 NADPH + 4 H+ + Sulfite → 3 H2O + 3 NADP + H2S in the cytosol. hydrogen-sulfide:NADP+ oxidoreductase (EC 1.8.2.2), encoded by peg.2719 and peg.2720.
- NADP + H+ + Reducedferredoxin ⇌ NADPH + Oxidizedferredoxin in the cytosol. Ferredoxin:NADP+ oxidoreductase (EC 1.18.1.2), encoded by peg.3843.

Genes: peg.2718, peg.2707, peg.2708, peg.3843, peg.4124, peg.2706, peg.2719, peg.2720

Subsystem: Inorganic Sulfur Assimilation